Xylene degradation in an organism or community that the file does not name
Subsystem of Model Exported from COBRA Toolbox (ashi198/GSMM_internship), a genome-scale metabolic model of an organism or community that the file does not name. It holds 27 reactions and 18 genes.

- NAD+ + CoA + Acetaldehyde <-> NADH + Acetyl-CoA + H+ in the unknownCompartment1. acetaldehyde:NAD+ oxidoreductase (CoA-acetylating), encoded by WP_017105552.1. Included by getKEGGModelForOrganism (using HMMs)
- H2O + 2-Hydroxy-2,4-pentadienoate <-> 4-Hydroxy-2-oxopentanoate in the unknownCompartment1. 4-hydroxy-2-oxopentanoate hydro-lyase (2-oxopent-4-enoate-forming), encoded by WP_102300320.1. Included by getKEGGModelForOrganism (using HMMs)
- Oxygen + 2 H+ + 2 Reduced ferredoxin + p-Cymene <-> H2O + 2 Oxidized ferredoxin + p-Cumic alcohol in the unknownCompartment1. p-cymene,ferredoxin:oxygen oxidoreductase (methyl-hydroxylating), encoded by WP_102296463.1 or WP_102295075.1. Included by getKEGGModelForOrganism (using HMMs)
- Oxygen + 2 H+ + 2 Reduced ferredoxin + p-Xylene <-> H2O + 2 Oxidized ferredoxin + 4-Methylbenzyl alcohol in the unknownCompartment1. p-xylene, ferredoxin:oxygen oxidoreductase (methyl-hydroxylating), encoded by WP_102295075.1. Included by getKEGGModelForOrganism (using HMMs)
- Oxygen + 2 H+ + 2 Reduced ferredoxin + o-Xylene <-> H2O + 2 Oxidized ferredoxin + 2-Methylbenzyl alcohol in the unknownCompartment1. o-Xylene, ferredoxin:oxygen oxidoreductase (methyl-hydroxylating), encoded by WP_102295075.1. Included by getKEGGModelForOrganism (using HMMs)
- Oxygen + 2 H+ + 2 Reduced ferredoxin + m-Xylene <-> H2O + 2 Oxidized ferredoxin + 3-Methylbenzyl alcohol in the unknownCompartment1. m-xylene, ferredoxin:oxygen oxidoreductase (methyl-hydroxylating), encoded by WP_102295075.1. Included by getKEGGModelForOrganism (using HMMs)
- NAD+ + 3-Methylbenzyl alcohol <-> NADH + H+ + 3-Methylbenzaldehyde in the unknownCompartment1. Benzyl alcohol dehydrogenase, encoded by WP_017064961.1. Included by getKEGGModelForOrganism (using HMMs)
- H2O + NADP+ + 3-Methylbenzaldehyde <-> NADPH + H+ + m-Methylbenzoate in the unknownCompartment1. rxn03935, encoded by WP_102296976.1 or WP_102300153.1 or WP_004730413.1 or WP_102295481.1. Included by getKEGGModelForOrganism (using HMMs)
- NADH + Oxygen + H+ + m-Methylbenzoate <-> NAD+ + 1,6-Dihydroxy-5-methylcyclohexa-2,4-dienecarboxylate in the unknownCompartment1. benzoate 1,2-dioxygenase, encoded by WP_102296463.1 or WP_102295075.1 or WP_102300377.1. Included by getKEGGModelForOrganism (using HMMs)
- NAD+ + 1,6-Dihydroxy-5-methylcyclohexa-2,4-dienecarboxylate <-> NADH + CO2 + H+ + 2,3-Dihydroxytoluene in the unknownCompartment1. 1,6-dihydroxy-5-methylcyclohexa-2,4-dienecarboxylate:NAD+ oxidoreductase (decarboxylating), encoded by WP_029223568.1 or WP_102294884.1. Included by getKEGGModelForOrganism (using HMMs)
- NAD+ + 1,2-Dihydroxy-6-methylcyclohexa-3,5-dienecarboxylate <-> NADH + CO2 + H+ + 2,3-Dihydroxytoluene in the unknownCompartment1. 1,2-Dihydroxy-6-methylcyclohexa-3,5-dienecarboxylate:NAD+ oxidoreductase (decarboxylating), encoded by WP_029223568.1 or WP_102294884.1. Included by getKEGGModelForOrganism (using HMMs)
- NAD+ + 2-Methylbenzyl alcohol <-> NADH + H+ + 2-Methylbenzaldehyde in the unknownCompartment1. rxn03650, encoded by WP_017064961.1. Included by getKEGGModelForOrganism (using HMMs)
- H2O + NADP+ + 2-Methylbenzaldehyde <-> NADPH + H+ + o-Toluate in the unknownCompartment1. rxn03934, encoded by WP_102296976.1 or WP_102300153.1 or WP_004730413.1 or WP_102295481.1. Included by getKEGGModelForOrganism (using HMMs)
- NADH + Oxygen + H+ + o-Toluate <-> NAD+ + 1,2-Dihydroxy-6-methylcyclohexa-3,5-dienecarboxylate in the unknownCompartment1. rxn03728, encoded by WP_102296463.1 or WP_102295075.1 or WP_102300377.1. Included by getKEGGModelForOrganism (using HMMs)
- NAD+ + 4-Methylbenzyl alcohol <-> NADH + H+ + p-Tolualdehyde in the unknownCompartment1. 4-Methylbenzyl alcohol:NAD+ oxidoreductase, encoded by WP_017064961.1. Included by getKEGGModelForOrganism (using HMMs)
- H2O + NADP+ + p-Tolualdehyde <-> NADPH + H+ + Toluate in the unknownCompartment1. p-Methylbenzaldehyde:NADP+ oxidoreductase, encoded by WP_102296976.1 or WP_102300153.1 or WP_004730413.1 or WP_102295481.1. Included by getKEGGModelForOrganism (using HMMs)
- NADH + Oxygen + H+ + Toluate <-> NAD+ + cis-1,2-Dihydroxy-4-methylcyclohexa-3,5-diene-1-carboxylate in the unknownCompartment1. benzoate 1,2-dioxygenase, encoded by WP_102296463.1 or WP_102295075.1 or WP_102300377.1. Included by getKEGGModelForOrganism (using HMMs)
- NADPH + Oxygen + H+ + Toluate <-> NADP+ + cis-1,2-Dihydroxy-4-methylcyclohexa-3,5-diene-1-carboxylate in the unknownCompartment1. rxn03603, encoded by WP_102296463.1 or WP_102295075.1 or WP_102300377.1. Included by getKEGGModelForOrganism (using HMMs)
- NAD+ + cis-1,2-Dihydroxy-4-methylcyclohexa-3,5-diene-1-carboxylate <-> NADH + CO2 + H+ + 4-Methylcatechol in the unknownCompartment1. cis-1,2-Dihydroxy-4-methylcyclohexa-3,5-diene-1-carboxylate:NAD+ oxidoreductase (decarboxylating), encoded by WP_029223568.1 or WP_102294884.1. Included by getKEGGModelForOrganism (using HMMs)
- NADP+ + cis-1,2-Dihydroxy-4-methylcyclohexa-3,5-diene-1-carboxylate <-> NADPH + CO2 + H+ + 4-Methylcatechol in the unknownCompartment1. cis-1,2-Dihydroxy-4-methylcyclohexa-3,5-diene-1-carboxylate:NADP+ oxidoreductase (decarboxylating), encoded by WP_029223568.1 or WP_102294884.1. Included by getKEGGModelForOrganism (using HMMs)
- NAD+ + p-Cumic alcohol <-> NADH + H+ + 4-Isopropylbenzaldehyde in the unknownCompartment1. p-cumic alcohol:NAD+ oxidoreductase, encoded by WP_029223568.1 or WP_102300145.1. Included by getKEGGModelForOrganism (using HMMs)
- H2O + NAD+ + 4-Isopropylbenzaldehyde <-> NADH + H+ + p-Cumate in the unknownCompartment1. p-cumic aldehyde:NAD+ oxidoreductase, encoded by WP_102296976.1 or WP_102298609.1 or WP_102300153.1. Included by getKEGGModelForOrganism (using HMMs)
- NADH + Oxygen + H+ + p-Cumate <-> NAD+ + cis-2,3-Dihydroxy-2,3-dihydro-p-cumate in the unknownCompartment1. 4-isopropylbenzoate:oxygen 2,3-oxidoreductase, encoded by WP_102297380.1. Included by getKEGGModelForOrganism (using HMMs)
- NAD+ + cis-2,3-Dihydroxy-2,3-dihydro-p-cumate <-> NADH + H+ + 2,3-Dihydroxy-p-cumate in the unknownCompartment1. cis-2,3-dihydroxy-2,3-dihydro-p-cumate:NAD+ oxidoreductase, encoded by WP_029223568.1 or WP_017109528.1 or WP_102300288.1. Included by getKEGGModelForOrganism (using HMMs)
- H2O + NAD+ + 2-Hydroxy-5-methyl-cis,cis-muconic semialdehyde <-> NADH + H+ + 2-Hydroxy-5-methyl-cis,cis-muconate in the unknownCompartment1. 2-hydroxy-5-methyl-cis,cis-muconic semialdehyde:NAD+ 6-oxidoreductase, encoded by WP_102296976.1 or WP_102298609.1 or WP_102300153.1. Included by getKEGGModelForOrganism (using HMMs)
- H2O + 2-Hydroxy-5-methyl-cis,cis-muconic semialdehyde <-> Formate + 2-Hydroxy-cis-hex-2,4-dienoate in the unknownCompartment1. 2-Hydroxy-5-methyl-cis,cis-muconic-semialdehyde formylhydrolase, encoded by WP_102298401.1. Included by getKEGGModelForOrganism (using HMMs)
- NAD+ + CoA + Propanal <-> NADH + H+ + Propanoyl-CoA in the unknownCompartment1. propanal:NAD+ oxidoreductase (CoA-propanoylating), encoded by WP_017105552.1. Included by getKEGGModelForOrganism (using HMMs)